One subsystem of SRR9205879.asm1 (Gibbons-Lab/2021_microbiome_course_data), a genome-scale metabolic model of an organism or community that the file does not name: 47 reactions and 53 genes.
The model file names no subsystems; reactions are grouped by the subsystem or pathway that their identifiers have in BiGG, VMH, KEGG or MetaCyc, so a group may be only a fragment of its pathway.

reaction | equation | compartment | EC | gene rule | PMID
Calcium / sodium antiporter (1:1) | Calcium [cytosol] + Sodium [periplasm] <-> Calcium [periplasm] + Sodium [cytosol] | several | - | k141_8_80 | -
Copper (Cu+2) ABC transporter (periplasm) | ATP [cytosol] + Copper [cytosol] + H2O [cytosol] -> ADP [cytosol] + Copper [periplasm] + H+ [cytosol] + Phosphate [cytosol] | several | 3.6.3.4 | k141_38_126 or k141_64_334 | -
Iron (II) transport via ABC system (periplasm) | ATP [cytosol] + Fe2+ [periplasm] + H2O [cytosol] -> ADP [cytosol] + Fe2+ [cytosol] + H+ [cytosol] + Phosphate [cytosol] | several | - | k141_38_61 | -
Ferroxidase | 4 Fe2+ + 4 H+ + O2 -> 4 Iron (Fe3+) + 2 H2O | cytosol | 1.16.3.1 | k141_38_91 | -
Iron (II) transport in via proton symport (periplasm) | Fe2+ [periplasm] + H+ [periplasm] -> Fe2+ [cytosol] + H+ [cytosol] | several | - | k141_46_13 | -
Iron transport from ferric-dicitrate via ABC system (periplasm) | ATP [cytosol] + Fe(III)dicitrate [periplasm] + H2O [cytosol] -> ADP [cytosol] + 2 Citrate [cytosol] + Iron (Fe3+) [cytosol] + H+ [cytosol] + Phosphate [cytosol] | several | - | k141_16_20 or k141_55_302 or (k141_38_194 and k141_64_142) | -
Fe-enterobactin transport via ABC system (periplasm) | ATP [cytosol] + Fe-enterobactin [periplasm] + H2O [cytosol] -> ADP [cytosol] + Fe-enterobactin [cytosol] + H+ [cytosol] + Phosphate [cytosol] | several | 3.6.3.34 | k141_38_194 and k141_64_142 | -
Fe-enterobactin reduction via nadph | 2 Fe-enterobactin + NADPH -> 2 Enterochelin + 2 Fe2+ + H+ + NADP+ | cytosol | - | - | -
Enterochelin transport (secretion periplasm) | Enterochelin [periplasm] + H+ [periplasm] -> Enterochelin [extracellular space] + H+ [cytosol] | several | - | - | -
Ferroxidase | 4 Fe2+ + 4 H+ + O2 -> 4 Iron (Fe3+) + 2 H2O | periplasm | 1.16.3.1 | - | -
Iron (III) transport via ABC system (periplasm to cytoplasm) | ATP [cytosol] + Iron (Fe3+) [periplasm] + H2O [cytosol] -> ADP [cytosol] + Iron (Fe3+) [cytosol] + H+ [cytosol] + Phosphate [cytosol] | several | 3.6.3.30 | k141_55_128 | -
Mercury (Hg+2) ABC transporter (periplasm) | ATP [cytosol] + H2O [cytosol] + Mercury charged 2 [cytosol] -> ADP [cytosol] + H+ [cytosol] + Mercury charged 2 [periplasm] + Phosphate [cytosol] | several | - | k141_38_126 | -
Magnesium (+2) transport in via diffusion | Magnesium [periplasm] -> Magnesium [cytosol] | several | - | k141_49_151 | -
Magnesium (Mg+2) ABC transporter (ubtake, periplasm) | ATP [cytosol] + H2O [cytosol] + Magnesium [periplasm] -> ADP [cytosol] + H+ [cytosol] + Magnesium [cytosol] + Phosphate [cytosol] | several | 3.6.3.2 | k141_28_25 or k141_59_15 or (k141_14_55 and k141_49_151) | -
Sodium proton antiporter (H:NA is 2) (periplasm) | 2 H+ [periplasm] + Sodium [cytosol] -> 2 H+ [cytosol] + Sodium [periplasm] | several | - | k141_46_20 | -
Sodium transport out via proton antiport (cytoplasm to periplasm) | H+ [periplasm] + Sodium [cytosol] -> H+ [cytosol] + Sodium [periplasm] | several | - | k141_14_22 or k141_38_68 or k141_45_9 or k141_49_452 or k141_55_165 | -
Ammonia reversible transport (periplasm) | Ammonium [periplasm] <-> Ammonium [cytosol] | several | - | none (spontaneous) | -
O2 transport via diffusion (periplasm) | O2 [periplasm] <-> O2 [cytosol] | several | - | none (spontaneous) | -
Phosphate export via facillated diffusion (periplasm) | Phosphate [cytosol] -> Phosphate [periplasm] | several | - | k141_59_18 | -
Phosphate transport via ABC system (uptake, periplasm) | ATP [cytosol] + H2O [cytosol] + Phosphate [periplasm] -> ADP [cytosol] + H+ [cytosol] + 2 Phosphate [cytosol] | several | 3.6.3.27 | k141_55_18 and k141_55_19 and k141_55_20 | -
Salmochelin S4 Fe III transport via ABC system periplasm | ATP [cytosol] + H2O [cytosol] + Salmochelin-S4-Fe-III [periplasm] -> ADP [cytosol] + H+ [cytosol] + Phosphate [cytosol] + Salmochelin-S4-Fe-III [cytosol] | several | - | k141_38_194 and k141_64_142 | -
Salmochelin S4 Fe III reduction Fe III unloading | Reduced FMN + 2 Salmochelin-S4-Fe-III -> 2 Fe2+ + FMN C17H19N4O9P + 4 H+ + 2 Salmochelin-S4 | cytosol | - | - | -
Salmochelin S4 transport secretion periplasm | H+ [periplasm] + Salmochelin-S4 [periplasm] -> H+ [cytosol] + Salmochelin-S4 [extracellular space] | several | - | - | -
Selenite transport via diffusion, cytosol | Selenite [extracellular space] <-> Selenite [cytosol] | several | - | - | -
Selenate transport via proton symport (periplasm) | 2 H+ [periplasm] + Selenate [periplasm] -> 2 H+ [cytosol] + Selenate [cytosol] | several | - | k141_64_321 | -
Sulfate transport in via proton symport (periplasm to cytoplasm) | H+ [periplasm] + Sulfate [periplasm] -> H+ [cytosol] + Sulfate [cytosol] | several | - | k141_8_17 | -
Sulfate transport via ABC system (periplasm) | ATP [cytosol] + H2O [cytosol] + Sulfate [periplasm] -> ADP [cytosol] + H+ [cytosol] + Phosphate [cytosol] + Sulfate [cytosol] | several | 3.6.3.25 | k141_36_48 or k141_55_19 or k141_55_331 or k141_55_409 or k141_64_178 or k141_64_321 or (k141_55_19 and k141_55_331) | -
Thiosulfate transport via ABC system (periplasm) | ATP [cytosol] + H2O [cytosol] + Thiosulfate [periplasm] -> ADP [cytosol] + H+ [cytosol] + Phosphate [cytosol] + Thiosulfate [cytosol] | several | 3.6.3.25 | k141_36_48 or k141_64_178 or k141_64_321 | -
Cadmium (Cd+2) ABC transporter (periplasm) | ATP [cytosol] + Cadmium [cytosol] + H2O [cytosol] -> ADP [cytosol] + Cadmium [periplasm] + H+ [cytosol] + Phosphate [cytosol] | several | 3.6.3.3, 3.6.3.46 | k141_38_126 | -
Cadmium (+2) transport in via permease (no H+) | Cadmium [periplasm] -> Cadmium [cytosol] | several | - | - | -
Cadmium (Cd+2) transport out via proton antiport (periplasm) | Cadmium [cytosol] + H+ [periplasm] -> Cadmium [periplasm] + H+ [cytosol] | several | - | k141_10_109 | -
Chloride transport out via proton antiport (2:1) (periplasm) | 2 Chloride [cytosol] + H+ [periplasm] -> 2 Chloride [periplasm] + H+ [cytosol] | several | - | k141_14_348 or k141_38_174 | -
Chloride ion transport in via diffusion (periplasm) | Chloride [periplasm] -> Chloride [cytosol] | several | - | - | -
Cobalt (Co+2) ABC transporter (periplasm) | ATP [cytosol] + Co2+ [cytosol] + H2O [cytosol] -> ADP [cytosol] + Co2+ [periplasm] + H+ [cytosol] + Phosphate [cytosol] | several | - | k141_38_126 or k141_58_13 | -
Cobalt II transport via ABC system periplasm I | ATP [cytosol] + Co2+ [periplasm] + H2O [cytosol] -> ADP [cytosol] + Co2+ [cytosol] + H+ [cytosol] + Phosphate [cytosol] | several | - | k141_55_302 or k141_58_13 | -
Cobalt (Co+2) transport out via proton antiport (periplasm) | Co2+ [cytosol] + H+ [periplasm] -> Co2+ [periplasm] + H+ [cytosol] | several | - | k141_10_109 | -
Potassium ABC transporter (periplasm) | ATP [cytosol] + H2O [cytosol] + Potassium [periplasm] -> ADP [cytosol] + H+ [cytosol] + Potassium [cytosol] + Phosphate [cytosol] | several | 3.6.3.10, 3.6.3.12 | (k141_49_334 and k141_49_335) or (k141_49_333 and k141_49_334 and k141_49_335) or (k141_49_331 and k141_49_333 and k141_49_334 and k141_49_335) | -
Potassium transport out via proton antiport (periplasm) | H+ [periplasm] + Potassium [cytosol] -> H+ [cytosol] + Potassium [periplasm] | several | - | k141_14_22 or k141_38_115 or k141_45_9 or k141_49_75 or k141_55_165 or k141_64_187 | -
Potassium transport in via proton symport (periplasm) | H+ [periplasm] + Potassium [periplasm] -> H+ [cytosol] + Potassium [cytosol] | several | - | k141_14_52 or k141_38_171 or k141_49_66 or k141_55_163 or (k141_49_65 and k141_55_163) | -
Manganese (Mn+2) transport out via proton antiport (periplasm) | H+ [periplasm] + Manganese [cytosol] -> H+ [cytosol] + Manganese [periplasm] | several | - | k141_10_109 | -
Manganese Mn2 transport via ABC system periplasm | ATP [cytosol] + H2O [cytosol] + Manganese [periplasm] -> ADP [cytosol] + H+ [cytosol] + Manganese [cytosol] + Phosphate [cytosol] | several | 3.6.3.35 | k141_49_201 or k141_58_13 or k141_58_8 or (k141_16_20 and k141_49_201) | -
Nickle (Ni+2) ABC transporter (periplasm) | ATP [cytosol] + H2O [cytosol] + Nickel [cytosol] -> ADP [cytosol] + H+ [cytosol] + Nickel [periplasm] + Phosphate [cytosol] | several | 3.6.3.24 | k141_38_126 | -
Nickel transport via ABC system (uptake, periplasm) | ATP [cytosol] + H2O [cytosol] + Nickel [periplasm] -> ADP [cytosol] + H+ [cytosol] + Nickel [cytosol] + Phosphate [cytosol] | several | 3.6.3.24 | k141_28_25 or k141_49_609 or k141_58_13 | -
Nickle (Ni+2) transport out via proton antiport (periplasm) | H+ [periplasm] + Nickel [cytosol] -> H+ [cytosol] + Nickel [periplasm] | several | - | k141_10_109 | -
Zinc (Zn+2) ABC transporter, efflux (periplasm) | ATP [cytosol] + H2O [cytosol] + Zinc [cytosol] -> ADP [cytosol] + H+ [cytosol] + Phosphate [cytosol] + Zinc [periplasm] | several | 3.6.3.5 | k141_38_126 | -
Zinc (Zn+2) transport via ABC system (periplasm) | ATP [cytosol] + H2O [cytosol] + Zinc [periplasm] -> ADP [cytosol] + H+ [cytosol] + Phosphate [cytosol] + Zinc [cytosol] | several | 3.6.3.5 | k141_12_33 or k141_58_13 or k141_64_377 or (k141_12_33 and k141_49_201) or (k141_16_20 and k141_49_201) or (k141_49_201 and k141_58_30) or (k141_49_201 and k141_64_377) | -
Zinc (Zn+2) transport out via proton antiport (periplasm) | H+ [periplasm] + Zinc [cytosol] -> H+ [cytosol] + Zinc [periplasm] | several | - | k141_10_109 | -

Subsystem: Inorganic Ion Transport and Metabolism